One subsystem of wMC1 (hongzhonglu/digital_cell_course), a genome-scale metabolic model of Saccharomyces cerevisiae S288C: 42 reactions and 15 genes.
The model file names no subsystems; reactions are grouped by the subsystem or pathway that their identifiers have in BiGG, VMH, KEGG or MetaCyc, so a group may be only a fragment of its pathway.

1. cis-prenyltransferase step 01 (arm)
   farnesyl diphosphate + isopentenyl diphosphate => pmet_r_0281  (lipid particle)
   Genes: RER2 [YBR002C] or SRT1 [YMR101C]

2. cis-prenyltransferase step 02 (arm)
   geranylgeranyl diphosphate + isopentenyl diphosphate => pmet_r_0282  (lipid particle)
   Genes: RER2 [YBR002C] or SRT1 [YMR101C]

3. cis-prenyltransferase step 03 (arm)
   isopentenyl diphosphate + pentaprenyl diphosphate => pmet_r_0283  (lipid particle)
   Genes: RER2 [YBR002C] or SRT1 [YMR101C]

4. cis-prenyltransferase step 04 (arm)
   hexaprenyl diphosphate + isopentenyl diphosphate => pmet_r_0284  (lipid particle)
   Genes: RER2 [YBR002C] or SRT1 [YMR101C]

5. cis-prenyltransferase step 05 (arm)
   heptaprenyl diphosphate + isopentenyl diphosphate => pmet_r_0285  (lipid particle)
   Genes: RER2 [YBR002C] or SRT1 [YMR101C]

6. cis-prenyltransferase step 06 (arm)
   isopentenyl diphosphate + octaprenyl diphosphate => pmet_r_0286  (lipid particle)
   Genes: RER2 [YBR002C] or SRT1 [YMR101C]

7. cis-prenyltransferase step 07 (arm)
   isopentenyl diphosphate + nonaprenyl diphosphate => pmet_r_0287  (lipid particle)
   Genes: RER2 [YBR002C] or SRT1 [YMR101C]

8. cis-prenyltransferase step 08 (arm)
   decaprenyl diphosphate + isopentenyl diphosphate => pmet_r_0288  (lipid particle)
   Genes: RER2 [YBR002C] or SRT1 [YMR101C]

9. cis-prenyltransferase step 09 (arm)
   isopentenyl diphosphate + undecaprenyl diphosphate => pmet_r_0289  (lipid particle)
   Genes: RER2 [YBR002C] or SRT1 [YMR101C]

10. cis-prenyltransferase step 10 (arm)
   dodecaprenyl diphosphate + isopentenyl diphosphate => pmet_r_0290  (lipid particle)
   Genes: RER2 [YBR002C] or SRT1 [YMR101C]

11. cis-prenyltransferase step 11 (arm)
   isopentenyl diphosphate + tridecaprenyl diphosphate => pmet_r_0291  (lipid particle)
   Genes: RER2 [YBR002C] or SRT1 [YMR101C]

12. cis-prenyltransferase step 12 (arm)
   isopentenyl diphosphate + tetradecaprenyl diphosphate => pmet_r_0292  (lipid particle)
   Genes: RER2 [YBR002C] or SRT1 [YMR101C]

13. cis-prenyltransferase step 13 (arm)
   isopentenyl diphosphate + pentadecaprenyl diphosphate => pmet_r_0293  (lipid particle)
   Genes: RER2 [YBR002C] or SRT1 [YMR101C]

14. cis-prenyltransferase step 14 (arm)
   hexadecaprenyl diphosphate + isopentenyl diphosphate => pmet_r_0294  (lipid particle)
   Genes: RER2 [YBR002C] or SRT1 [YMR101C]

15. cis-prenyltransferase step 15 (arm)
   heptadecaprenyl diphosphate + isopentenyl diphosphate => pmet_r_0295  (lipid particle)
   Genes: RER2 [YBR002C] or SRT1 [YMR101C]

16. cis-prenyltransferase step 16 (arm)
   isopentenyl diphosphate + octadecaprenyl diphosphate => pmet_r_0296  (lipid particle)
   Genes: RER2 [YBR002C] or SRT1 [YMR101C]

17. cis-prenyltransferase step 17 (arm)
   isopentenyl diphosphate + nonadecaprenyl diphosphate => pmet_r_0297  (lipid particle)
   Genes: RER2 [YBR002C] or SRT1 [YMR101C]

18. cis-prenyltransferase step 18 (arm)
   icosaprenyl diphosphate + isopentenyl diphosphate => pmet_r_0298  (lipid particle)
   Genes: RER2 [YBR002C] or SRT1 [YMR101C]

19. cis-prenyltransferase step 19 (arm)
   henicosaprenyl diphosphate + isopentenyl diphosphate => pmet_r_0299  (lipid particle)
   Genes: RER2 [YBR002C] or SRT1 [YMR101C]

20. mevalonate kinase (atp) (No1)
   (R)-mevalonate + ATP + 1.26839e-05 prot_P07277 => (R)-5-phosphomevalonic acid + ADP + H+  (cytoplasm)
   Genes: ERG12 [YMR208W]

21. phosphomevalonate kinase (No1)
   (R)-5-phosphomevalonic acid + ATP + 2.72331e-05 prot_P24521 => (R)-5-diphosphomevalonic acid + ADP  (cytoplasm)
   Genes: ERG8 [YMR220W]

22. mevalonate pyrophoshate decarboxylase (No1)
   (R)-5-diphosphomevalonic acid + ATP + 5.66893e-05 prot_P32377 => ADP + CO2 + isopentenyl diphosphate + phosphate  (cytoplasm)
   Genes: MVD1 [YNR043W]

23. dimethylallyltranstransferase (No1)
   isopentenyl diphosphate + prenyl diphosphate(3-) + 0.000252525 prot_P08524 => diphosphate + geranyl diphosphate  (cytoplasm)
   Genes: ERG20 [YJL167W]

24. geranyltranstransferase (No1)
   geranyl diphosphate + isopentenyl diphosphate + 0.000252525 prot_P08524 => farnesyl diphosphate + diphosphate  (cytoplasm)
   Genes: ERG20 [YJL167W]

25. farnesyltranstransferase (No1)
   farnesyl diphosphate + isopentenyl diphosphate + 8.41751e-05 prot_Q12051 => geranylgeranyl diphosphate + diphosphate  (cytoplasm)
   Genes: BTS1 [YPL069C]

26. isopentenyl-diphosphate D-isomerase (No1)
   isopentenyl diphosphate + 9.29023e-09 prot_P15496 => prenyl diphosphate(3-)  (cytoplasm)
   Genes: IDI1 [YPL117C]

27. isopentenyl-diphosphate D-isomerase (reversible) (No1)
   prenyl diphosphate(3-) + 0.00458486 prot_P15496 => isopentenyl diphosphate  (cytoplasm)
   Genes: IDI1 [YPL117C]

28. mevalonate kinase (ctp) (No1)
   (R)-mevalonate + CTP + 1.26839e-05 prot_P07277 => (R)-5-phosphomevalonic acid + CDP + H+  (cytoplasm)
   Genes: ERG12 [YMR208W]

29. mevalonate kinase (gtp) (No1)
   (R)-mevalonate + GTP + 1.26839e-05 prot_P07277 => (R)-5-phosphomevalonic acid + GDP + H+  (cytoplasm)
   Genes: ERG12 [YMR208W]

30. mevalonate kinase (UTP) (No1)
   (R)-mevalonate + UTP + 1.26839e-05 prot_P07277 => (R)-5-phosphomevalonic acid + H+ + UDP  (cytoplasm)
   Genes: ERG12 [YMR208W]

31. trans-pentaprenyltranstransferase (No1)
   isopentenyl diphosphate [mitochondrion] + pentaprenyl diphosphate [mitochondrion] + 0.00750751 prot_P18900 [cytoplasm] => diphosphate [mitochondrion] + hexaprenyl diphosphate [mitochondrion]
   Genes: COQ1 [YBR003W]

32. cis-prenyltransferase step 14 (reversible) (arm)
   diphosphate + heptadecaprenyl diphosphate => pmet_r_0294_REV  (lipid particle)
   Genes: RER2 [YBR002C] or SRT1 [YMR101C]

33. cis-prenyltransferase step 15 (reversible) (arm)
   diphosphate + octadecaprenyl diphosphate => pmet_r_0295_REV  (lipid particle)
   Genes: RER2 [YBR002C] or SRT1 [YMR101C]

34. acetyl-CoA C-acetyltransferase (No1)
   2 acetyl-CoA + 3.08642e-07 prot_P41338 => acetoacetyl-CoA + CoA  (cytoplasm)
   Genes: ERG10 [YPL028W]

35. hydroxymethylglutaryl CoA synthase (No1)
   acetoacetyl-CoA + acetyl-CoA + H2O + 0.000669344 prot_P54839 => 3-hydroxy-3-methylglutaryl-CoA + CoA + H+  (cytoplasm)
   Genes: ERG13 [YML126C]

36. hydroxymethylglutaryl CoA reductase (arm)
   3-hydroxy-3-methylglutaryl-CoA + 2 H+ + 2 NADPH => pmet_r_0558  (cytoplasm)
   Genes: HMG2 [YLR450W] or HMG1 [YML075C]

37. acetyl-CoA C-acetyltransferase (reversible) (No1)
   acetoacetyl-CoA + CoA + 5.55556e-11 prot_P41338 => 2 acetyl-CoA  (cytoplasm)
   Genes: ERG10 [YPL028W]

38. acetyl-CoA C-acetyltransferase (No1)
   2 acetyl-CoA [mitochondrion] + 3.08642e-07 prot_P41338 [cytoplasm] => acetoacetyl-CoA [mitochondrion] + CoA [mitochondrion]
   Genes: ERG10 [YPL028W]

39. hydroxymethylglutaryl CoA synthase (No1)
   acetoacetyl-CoA [mitochondrion] + acetyl-CoA [mitochondrion] + H2O [mitochondrion] + 0.000669344 prot_P54839 [cytoplasm] => 3-hydroxy-3-methylglutaryl-CoA [mitochondrion] + CoA [mitochondrion] + H+ [mitochondrion]
   Genes: ERG13 [YML126C]

40. acetyl-CoA C-acetyltransferase (reversible) (No1)
   acetoacetyl-CoA [mitochondrion] + CoA [mitochondrion] + 5.55556e-11 prot_P41338 [cytoplasm] => 2 acetyl-CoA [mitochondrion]
   Genes: ERG10 [YPL028W]

41. CAAX farnesyltransferase (No1)
   4-hydroxybenzoate + nonaprenyl diphosphate + 0.000213593 prot_P22007 + 0.000213593 prot_P29703 => diphosphate + 2 H+ + nonaprenyl 4-hydroxybenzoate  (cytoplasm)
   Genes: RAM1 [YDL090C] and RAM2 [YKL019W]

42. CAAX farnesyltransferase (reversible) (No1)
   diphosphate + 2 H+ + nonaprenyl 4-hydroxybenzoate + 0.000213593 prot_P22007 + 0.000213593 prot_P29703 => 4-hydroxybenzoate + nonaprenyl diphosphate  (cytoplasm)
   Genes: RAM1 [YDL090C] and RAM2 [YKL019W]

Subsystem: Terpenoid backbone biosynthesis